Threonine and Lysine Metabolism in an organism or community that the file does not name
Subsystem of E. coli iJR904 (bioasp/meneco-pp), a genome-scale metabolic model of an organism or community that the file does not name. It holds 8 reactions.
The model file names no subsystems; reactions are grouped by the subsystem or pathway that their identifiers have in BiGG, VMH, KEGG or MetaCyc, so a group may be only a fragment of its pathway.

- L-Aspartate 4-semialdehyde + NADP+ + Phosphate <-> H+ + NADPH + 4-Phospho-L-aspartate in the cytosol. Aspartate-semialdehyde dehydrogenase (EC 1.2.1.11), no gene assigned.
- asp-L + ATP C10H12N5O13P3 <-> ADP C10H12N5O10P2 + 4-Phospho-L-aspartate in the cytosol. Aspartate kinase (EC 2.7.2.4), no gene assigned.
- athr-L + NADP+ <-> L-2-Amino-3-oxobutanoate + H+ + NADPH in the cytosol. L-allo-threonine dehydrogenase (EC 1.1.1.381), no gene assigned.
- 2,3-Dihydrodipicolinate + H+ + NADPH -> NADP+ + 2,3,4,5-Tetrahydrodipicolinate in the cytosol. Dihydrodipicolinate reductase (NADPH) (EC 1.3.1.26), no gene assigned.
- H2O + Succinyl-CoA + 2,3,4,5-Tetrahydrodipicolinate -> N-Succinyl-2-L-amino-6-oxoheptanedioate + CoA in the cytosol. Tetrahydrodipicolinate succinylase (EC 2.3.1.117), no gene assigned.
- H+ + lys-L -> CO2 + 1,5-Diaminopentane in the cytosol. Lysine decarboxylase (EC 4.1.1.18), no gene assigned.
- H2O + N-Succinyl-LL-2,6-diaminoheptanedioate -> Succinate + 26dap-LL in the cytosol. Succinyl-diaminopimelate desuccinylase (EC 3.5.1.18), no gene assigned.
- H2O + O-Phospho-L-homoserine -> thr-L + Phosphate in the cytosol. Threonine synthase (EC 4.2.3.1), no gene assigned.